Pentose phosphate pathway - Escherichia coli K-12 MG1655
KEGG pathway eco00030
Organism: Escherichia coli K-12 MG1655 (Prokaryotes > Bacteria > Enterobacteria > Escherichia)
Class: Metabolism > Carbohydrate metabolism

The pentose phosphate pathway is a process of glucose turnover that produces NADPH as reducing equivalents and pentoses as essential parts of nucleotides. There are two different phases in the pathway. One is irreversible oxidative phase in which glucose-6P is converted to ribulose-5P by oxidative decarboxylation, and NADPH is generated. The other is reversible non-oxidative phase in which phosphorylated sugars are interconverted to generate xylulose-5P, ribulose-5P, and ribose-5P. Phosphoribosyl pyrophosphate (PRPP) formed from ribose-5P is an activated compound used in the biosynthesis of histidine and purine/pyrimidine nucleotides. This pathway map also shows the Entner-Doudoroff pathway where 6-P-gluconate is dehydrated and then cleaved into pyruvate and glyceraldehyde-3P.

## Pentose phosphate pathway (Pentose phosphate cycle) (module M00004, complete in this genome)
(1) beta-D-Glucose 6-phosphate => D-Glucono-1,5-lactone 6-phosphate. beta-D-Glucose 6-phosphate + NADP+ <=> D-Glucono-1,5-lactone 6-phosphate + NADPH + H+ (R02736, EC 1.1.1.363, 1.1.1.49). Catalysed by glucose-6-phosphate 1-dehydrogenase: zwf (b1852). Alternatively: beta-D-Glucose 6-phosphate + NAD+ <=> D-Glucono-1,5-lactone 6-phosphate + NADH + H+ (R10907, EC 1.1.1.363). Catalysed by glucose-6-phosphate 1-dehydrogenase: zwf.
(2) D-Glucono-1,5-lactone 6-phosphate => 6-Phospho-D-gluconate. D-Glucono-1,5-lactone 6-phosphate + H2O <=> 6-Phospho-D-gluconate (R02035, EC 3.1.1.31). Catalysed by 6-phosphogluconolactonase: pgl (b0767).
(3) 6-Phospho-D-gluconate => D-Ribulose 5-phosphate. 6-Phospho-D-gluconate + NADP+ <=> D-Ribulose 5-phosphate + CO2 + NADPH + H+ (R01528, EC 1.1.1.44). Catalysed by 6-phosphogluconate dehydrogenase: gnd (b2029). Alternatively: 6-Phospho-D-gluconate + NAD+ <=> D-Ribulose 5-phosphate + CO2 + NADH + H+ (R10221, EC 1.1.1.343). Catalysed by 6-phosphogluconate dehydrogenase: gnd.
(4) D-Ribulose 5-phosphate <=> D-Xylulose 5-phosphate (R01529, EC 5.1.3.1). Catalysed by ribulose-phosphate 3-epimerase: rpe (b3386).
(5) From the product of step 3: D-Ribulose 5-phosphate <=> D-Ribose 5-phosphate. D-Ribose 5-phosphate <=> D-Ribulose 5-phosphate (R01056, EC 5.3.1.6). Catalysed by ribose 5-phosphate isomerase A: rpiA (b2914); ribose 5-phosphate isomerase B: rpiB (b4090).
(6) D-Ribose 5-phosphate + D-Xylulose 5-phosphate <=> Sedoheptulose 7-phosphate + D-Glyceraldehyde 3-phosphate. Sedoheptulose 7-phosphate + D-Glyceraldehyde 3-phosphate <=> D-Ribose 5-phosphate + D-Xylulose 5-phosphate (R01641, EC 2.2.1.1). Catalysed by transketolase: tktB (b2465), tktA (b2935).
(7) Sedoheptulose 7-phosphate + D-Glyceraldehyde 3-phosphate <=> D-Erythrose 4-phosphate + D-Fructose 6-phosphate (R08575, EC 2.2.1.2). Catalysed by transaldolase: talB (b0008), talA (b2464).
(8) D-Erythrose 4-phosphate + D-Xylulose 5-phosphate <=> D-Fructose 6-phosphate + D-Glyceraldehyde 3-phosphate. D-Fructose 6-phosphate + D-Glyceraldehyde 3-phosphate <=> D-Erythrose 4-phosphate + D-Xylulose 5-phosphate (R01067, EC 2.2.1.1). Catalysed by transketolase: tktB, tktA.
(9) D-Fructose 6-phosphate <=> alpha-D-Glucose 6-phosphate. alpha-D-Glucose 6-phosphate <=> D-Fructose 6-phosphate (R13199, EC 5.3.1.9). Catalysed by glucose-6-phosphate isomerase: pgi (b4025).
(10) alpha-D-Glucose 6-phosphate <=> beta-D-Glucose 6-phosphate (R02739, EC 5.3.1.9). Catalysed by glucose-6-phosphate isomerase: pgi.

## Entner-Doudoroff pathway, glucose-6P => glyceraldehyde-3P + pyruvate (module M00008, complete in this genome)
(1) beta-D-Glucose 6-phosphate => D-Glucono-1,5-lactone 6-phosphate. Reaction R02736 (zwf), as in step 1 of module M00004.
(2) D-Glucono-1,5-lactone 6-phosphate => 6-Phospho-D-gluconate. Reaction R02035 (pgl), as in step 2 of module M00004.
(3) 6-Phospho-D-gluconate => 2-Dehydro-3-deoxy-6-phospho-D-gluconate. 6-Phospho-D-gluconate <=> 2-Dehydro-3-deoxy-6-phospho-D-gluconate + H2O (R02036, EC 4.2.1.12). Catalysed by phosphogluconate dehydratase: edd (b1851).
(4) 2-Dehydro-3-deoxy-6-phospho-D-gluconate <=> D-Glyceraldehyde 3-phosphate + Pyruvate (R05605, EC 4.1.2.14). Catalysed by 2-dehydro-3-deoxyphosphogluconate aldolase / (4S)-4-hydroxy-2-oxoglutarate aldolase: eda (b1850).

## Formaldehyde assimilation, ribulose monophosphate pathway (module M00345, partly present)
(1) D-Ribulose 5-phosphate + Formaldehyde <=> D-arabino-Hex-3-ulose 6-phosphate. Reaction R05338. No gene is listed for this step.
(2) D-arabino-Hex-3-ulose 6-phosphate <=> D-Fructose 6-phosphate. Reaction R05339. No gene is listed for this step.
(3) D-Fructose 6-phosphate => D-Fructose 1,6-bisphosphate. ATP + D-Fructose 6-phosphate <=> ADP + D-Fructose 1,6-bisphosphate (R00756, EC 2.7.1.11). Catalysed by 6-phosphofructokinase 1: pfkA (b3916); 6-phosphofructokinase 2: pfkB (b1723).
(4) D-Fructose 1,6-bisphosphate <=> D-Glyceraldehyde 3-phosphate. D-Fructose 1,6-bisphosphate <=> Glycerone phosphate + D-Glyceraldehyde 3-phosphate (R01068, EC 4.1.2.13). Catalysed by fructose-bisphosphate aldolase, class II: fbaA (b2925); fructose-bisphosphate aldolase, class I: fbaB (b2097).

## Further reactions
D-Ribose 5-phosphate <=> 5-Phospho-alpha-D-ribose 1-diphosphate. ATP + D-Ribose 5-phosphate <=> AMP + 5-Phospho-alpha-D-ribose 1-diphosphate (R01049, EC 2.7.6.1). Catalysed by ribose-phosphate pyrophosphokinase: prs (b1207).
2-Dehydro-3-deoxy-D-gluconate => 2-Dehydro-3-deoxy-6-phospho-D-gluconate. ATP + 2-Dehydro-3-deoxy-D-gluconate <=> ADP + 2-Dehydro-3-deoxy-6-phospho-D-gluconate (R01541, EC 2.7.1.45). Catalysed by 2-dehydro-3-deoxygluconokinase: kdgK (b3526).
D-Fructose 1,6-bisphosphate => D-Fructose 6-phosphate. D-Fructose 1,6-bisphosphate + H2O <=> D-Fructose 6-phosphate + Orthophosphate (R00762, EC 3.1.3.11). Catalysed by fructose-1,6-bisphosphatase II: yggF (b2930), glpX (b3925); fructose-1,6-bisphosphatase I: fbp (b4232).
alpha-D-Glucose 6-phosphate <=> beta-D-Fructose 6-phosphate (R02740, EC 5.3.1.9). Catalysed by glucose-6-phosphate isomerase: pgi.
D-Gluconic acid => 6-Phospho-D-gluconate. ATP + D-Gluconic acid <=> ADP + 6-Phospho-D-gluconate (R01737, EC 2.7.1.12). Catalysed by gluconokinase: gntK (b3437), idnK (b4268).
D-Gluconic acid <=> 2-Keto-D-gluconic acid. D-Gluconic acid + NADP+ <=> 2-Keto-D-gluconic acid + NADPH + H+ (R01739, EC 1.1.1.215). Catalysed by glyoxylate/hydroxypyruvate/2-ketogluconate reductase: ghrB (b3553).
D-Ribose <=> D-Ribose 5-phosphate. ATP + D-Ribose <=> ADP + D-Ribose 5-phosphate (R01051, EC 2.7.1.15). Catalysed by ribokinase: rbsK (b3752).
alpha-D-Ribose 1-phosphate <=> D-Ribose 5-phosphate (R01057, EC 5.4.2.2, 5.4.2.7). Catalysed by phosphoglucomutase: pgm (b0688); phosphopentomutase: yhfW (b3380), deoB (b4383).
2-Deoxy-D-ribose 1-phosphate <=> 2-Deoxy-D-ribose 5-phosphate (R02749, EC 5.4.2.7). Catalysed by phosphopentomutase: yhfW, deoB.
2-Deoxy-D-ribose 5-phosphate <=> D-Glyceraldehyde 3-phosphate. 2-Deoxy-D-ribose 5-phosphate <=> D-Glyceraldehyde 3-phosphate + Acetaldehyde (R01066, EC 4.1.2.4). Catalysed by deoxyribose-phosphate aldolase: deoC (b4381).
Deoxyribose <=> 2-Deoxy-D-ribose 5-phosphate. 2-Deoxy-D-ribose 5-phosphate + ADP <=> Deoxyribose + ATP (R02750, EC 2.7.1.15). Catalysed by ribokinase: rbsK.
D-Glucose => D-Glucono-1,5-lactone. D-Glucose + Ubiquinone <=> D-Glucono-1,5-lactone + Ubiquinol (R06620, EC 1.1.5.2). Catalysed by quinoprotein glucose dehydrogenase: gcd (b0124).
D-Ribose 1,5-bisphosphate => 5-Phospho-alpha-D-ribose 1-diphosphate. D-Ribose 1,5-bisphosphate + ATP <=> 5-Phospho-alpha-D-ribose 1-diphosphate + ADP (R06836, EC 2.7.4.23). Catalysed by ribose 1,5-bisphosphokinase: phnN (b4094).

## Compounds on the reference map, across all species
Pyruvate; D-Glucose; D-Fructose 6-phosphate; D-Ribose 5-phosphate; D-Glyceraldehyde 3-phosphate; 5-Phospho-alpha-D-ribose 1-diphosphate; D-Ribose; 3-Phospho-D-glycerate; D-Glucono-1,5-lactone; D-Ribulose 5-phosphate; 2-Dehydro-3-deoxy-D-gluconate; beta-D-Glucose; D-Xylulose 5-phosphate; D-Gluconic acid; D-Glycerate; D-Erythrose 4-phosphate; 6-Phospho-D-gluconate; D-Fructose 1,6-bisphosphate; D-Glyceraldehyde; alpha-D-Ribose 1-phosphate; 2-Phospho-D-glycerate; alpha-D-Glucose 6-phosphate; 2-Deoxy-D-ribose 1-phosphate; 2-Deoxy-D-ribose 5-phosphate; D-Ribose 1,5-bisphosphate; beta-D-Glucose 6-phosphate; D-Ribulose 1,5-bisphosphate; 6-Phospho-2-dehydro-D-gluconate; D-Glucono-1,5-lactone 6-phosphate; Deoxyribose; Sedoheptulose; 2-Amino-2-deoxy-D-gluconate; 2-Dehydro-3-deoxy-6-phospho-D-gluconate; Sedoheptulose 7-phosphate; D-arabino-Hex-3-ulose 6-phosphate; 2-Keto-D-gluconic acid; D-Glucosaminate-6-phosphate

## Modules complete in this genome
Glucuronate degradation, glucuronate => pyruvate + glyceraldehyde-3P (M00061)
Pentose phosphate pathway (Pentose phosphate cycle) (M00004)
PRPP biosynthesis, ribose-5P => PRPP (M00005)
Pentose phosphate pathway, oxidative phase, glucose-6P => ribulose-5P (M00006)
Pentose phosphate pathway, non-oxidative phase, fructose-6P => ribose-5P (M00007)
Entner-Doudoroff pathway, glucose-6P => glyceraldehyde-3P + pyruvate (M00008)
Galacturonate degradation, bacteria, galacturonate => pyruvate + glyceraldehyde-3P (M00631)

## Related pathways
Glycolysis / Gluconeogenesis; Pentose and glucuronate interconversions; Galactose metabolism; Purine metabolism; Pyrimidine metabolism; Histidine metabolism; Glyoxylate and dicarboxylate metabolism; Vitamin B6 metabolism

## References
Nishizuka Y (ed). [Metabolic Maps] (In Japanese) Tokyo Kagaku Dojin (1980)
Nishizuka Y et al. [Cellular Functions and Metabolic Maps] (In Japanese) Tokyo Kagaku Dojin (1997)
Michal G. Biochemical Pathways Wiley (1999)
Hove-Jensen B et al. Escherichia coli phnN, encoding ribose 1,5-bisphosphokinase activity (phosphoribosyl diphosphate forming): dual role in phosphonate degradation and NAD biosynthesis pathways. J Bacteriol 185:2793-801 (2003) doi:10.1128/JB.185.9.2793-2801.2003
Orita I et al. The ribulose monophosphate pathway substitutes for the missing pentose phosphate pathway in the archaeon Thermococcus kodakaraensis. J Bacteriol 188:4698-704 (2006) doi:10.1128/JB.00492-06
Kato N et al. The physiological role of the ribulose monophosphate pathway in bacteria and archaea. Biosci Biotechnol Biochem 70:10-21 (2006) doi:10.1271/bbb.70.10
Kouril T et al. Unraveling the function of the two Entner-Doudoroff branches in the thermoacidophilic Crenarchaeon Sulfolobus solfataricus P2. FEBS J 280:1126-38 (2013) doi:10.1111/febs.12106
Reher M and Schonheit P. Glyceraldehyde dehydrogenases from the thermoacidophilic euryarchaeota Picrophilus torridus and Thermoplasma acidophilum, key enzymes of the non-phosphorylative Entner-Doudoroff pathway, constitute a novel enzyme family within the aldehyde dehydrogenase superfamily. FEBS Lett 580:1198-204 (2006) doi:10.1016/j.febslet.2006.01.029
Reher M et al. The nonphosphorylative Entner-Doudoroff pathway in the thermoacidophilic euryarchaeon Picrophilus torridus involves a novel 2-keto-3-deoxygluconate- specific aldolase. J Bacteriol 192:964-74 (2010) doi:10.1128/JB.01281-09
